One carbon pool by folate in Sulfolobus islandicus (strain M.16.4 / Kamchatka #3)
Subsystem of Path2Models BMID000000141507, a genome-scale metabolic model of Sulfolobus islandicus (strain M.16.4 / Kamchatka #3). It holds 18 reactions and 11 genes.
The model assigns no subsystems; reactions are grouped by the KEGG pathway of their KEGG reaction, so a group may be only a fragment of its pathway. Arrows are two-way because the pipeline did not curate directions.

1. 5,10-methylenetetrahydrofolate,NADPH:dUMP C-methyltransferase (MNXR16754_i), EC 2.1.1.148
   H(+) + (6R)-5,10-methylenetetrahydrofolate + dUMP + NADPH <=> dTMP + NADP(+) + (6S)-5,6,7,8-tetrahydrofolate  (intracellular)
   Genes: thyX [M164_1828] or MetaCyc_GI01_1886_MONOMER

2. 5,10-methylenetetrahydrofolate:NADP+ oxidoreductase (MNXR3642_i), EC 1.5.1.5
   (6R)-5,10-methylenetetrahydrofolate + NADP(+) <=> (6R)-5,10-methenyltetrahydrofolate + NADPH  (intracellular)

3. R04326 (MNXR15637_i), EC 2.1.2.2
   H2O + N(1)-(5-phospho-D-ribosyl)glycinamide(1-) + (6R)-5,10-methenyltetrahydrofolate <=> 2 H(+) + N(2)-formyl-N(1)-(5-phospho-D-ribosyl)glycinamide(2-) + (6S)-5,6,7,8-tetrahydrofolate  (intracellular)
   Genes: purT [M164_2094]

4. 10-Formyltetrahydrofolate:5'-phosphoribosylglycinamide formyltransferase (MNXR2551_i), EC 2.1.2.2
   H(+) + N(2)-formyl-N(1)-(5-phospho-D-ribosyl)glycinamide(2-) + (6S)-5,6,7,8-tetrahydrofolate <=> 10-formyltetrahydrofolate(2-) + N(1)-(5-phospho-D-ribosyl)glycinamide(1-)  (intracellular)
   Genes: purT [M164_2094]

5. 10-Formyltetrahydrofolate:5'-phosphoribosyl-5-amino-4-imidazolecarboxamide formyltransferase (MNXR588_i), EC 2.1.2.3
   10-formyltetrahydrofolate(2-) + 5-amino-1-(5-phospho-D-ribosyl)imidazole-4-carboxamide(2-) <=> 5-formamido-1-(5-phospho-D-ribosyl)imidazole-4-carboxamide(2-) + (6S)-5,6,7,8-tetrahydrofolate  (intracellular)
   Genes: M164_RS09515 [M164_1904] or M164_RS09520 [M164_1905] or purT [M164_2094]

6. 5,10-Methylenetetrahydrofolate:glycine hydroxymethyltransferase (MNXR2619_i), EC 2.1.2.1
   (6R)-5,10-methylenetetrahydrofolate + H2O + glycine <=> L-serine + (6S)-5,6,7,8-tetrahydrofolate  (intracellular)
   Genes: glyA [M164_1580] or gcvT [M164_1285] or MetaCyc_GI01_1624_MONOMER

7. S-aminomethyldihydrolipoylprotein:(6S)-tetrahydrofolate aminomethyltransferase (ammonia-forming) (MNXR55550_i), EC 2.1.2.10
   NH4(+) + dihydrolipoylprotein + (6R)-5,10-methylenetetrahydrofolate <=> (6S)-5,6,7,8-tetrahydrofolate + S(8)-aminomethyldihydrolipoylprotein  (intracellular)
   Genes: gcvT [M164_1285] or glyA [M164_1580]

8. 5-Methyltetrahydrofolate:L-homocysteine S-methyltransferase (MNXR3495_i), EC 2.1.1.13, 2.1.1.14
   L-methionine zwitterion + (6S)-5,6,7,8-tetrahydrofolate <=> homocysteine zwitterion + 5-methyltetrahydrofolate(2-)  (intracellular)
   Genes: M164_RS08670 [M164_1743] or M164_RS08675 [M164_1744]

9. Trimethylsulfonium:tetrahydrofolate N-methyltransferase (MNXR15078_i), EC 2.1.1.19
   H(+) + 5-methyltetrahydrofolate(2-) + dimethyl sulfide <=> trimethylsulfonium + (6S)-5,6,7,8-tetrahydrofolate  (intracellular)

10. 5,10-Methylenetetrahydrofolate:D-alanine 2-hydroxymethyltransferase (MNXR14750_i), EC 2.1.2.7
   D-alanine zwitterion + (6R)-5,10-methylenetetrahydrofolate + H2O <=> 2-methylserine zwitterion + (6S)-5,6,7,8-tetrahydrofolate  (intracellular)
   Genes: gcvT [M164_1285] or glyA [M164_1580]

11. Formate:tetrahydrofolate ligase (ADP-forming) (MNXR2319_i), EC 3.5.4.9, 6.3.4.3
   ATP + formate + (6S)-5,6,7,8-tetrahydrofolate <=> 10-formyltetrahydrofolate(2-) + ADP + phosphate  (intracellular)
   Genes: purT [M164_2094]

12. 5,10-Methenyltetrahydrofolate 5-hydrolase (decyclizing) (MNXR3641_i), EC 3.5.4.9, 6.3.4.3
   H2O + (6R)-5,10-methenyltetrahydrofolate <=> H(+) + 10-formyltetrahydrofolate(2-)  (intracellular)

13. 10-Formyltetrahydrofolate amidohydrolase (MNXR2317_i), EC 3.5.1.10
   H2O + 10-formyltetrahydrofolate(2-) <=> H(+) + formate + (6S)-5,6,7,8-tetrahydrofolate  (intracellular)

14. 5-methyltetrahydrofolate:NAD+ oxidoreductase (MNXR3644_i), EC 1.5.1.20
   H(+) + NADH(2-) + (6R)-5,10-methylenetetrahydrofolate <=> 5-methyltetrahydrofolate(2-) + NAD(+)  (intracellular)

15. 5-methyltetrahydrofolate:ferredoxin oxidoreductase (MNXR8683_i), EC 1.5.7.1
   2 H(+) + 2 reduced ferredoxin + (6R)-5,10-methylenetetrahydrofolate <=> 2 oxidized ferredoxin + 5-methyltetrahydrofolate(2-)  (intracellular)

16. 5,10-methylenetetrahydrofolate:NAD+ oxidoreductase (MNXR3643_i), EC 1.5.1.15, 1.5.1.5
   (6R)-5,10-methylenetetrahydrofolate + NAD(+) <=> NADH(2-) + (6R)-5,10-methenyltetrahydrofolate  (intracellular)

17. 5-Formyltetrahydrofolate cyclo-ligase (ADP-forming) (MNXR55443_i), EC 6.3.3.2
   H(+) + ATP + 5-Formyltetrahydrofolate <=> H(+) + (6R)-5,10-methenyltetrahydrofolate + ADP + phosphate  (intracellular)
   Genes: M164_RS08425 [M164_1695]

18. S-Aminomethyldihydrolipoylprotein:(6S)-tetrahydrofolate aminomethyltransferase (ammonia-forming) (MNXR55428_i), EC 2.1.2.10
   H2O + (6R)-5,10-methenyltetrahydrofolate <=> H(+) + 5-Formyltetrahydrofolate  (intracellular)
   Genes: gcvT [M164_1285]